iJO1366 (dn8-bit/Muacc): Methionine Metabolism
Organism: Escherichia coli str. K-12 substr. MG1655
15 reactions and 15 genes.

1. homoserine O-succinyltransferase (HSST), EC 2.3.1.46
   L-Homoserine + Succinyl-CoA -> CoA + O-Succinyl-L-homoserine  (cytoplasm)
   Genes: metA [b4013]

2. O-succinylhomoserine lyase (L-cysteine) (SHSL1), EC 4.2.99.9
   L-Cysteine + O-Succinyl-L-homoserine -> H+ + L-Cystathionine + Succinate  (cytoplasm)
   Genes: metB [b3939]

3. cystathionine b-lyase (CYSTL), EC 4.4.1.8
   H2O + L-Cystathionine -> Pyruvate + Ammonium + L-Homocysteine  (cytoplasm)
   Genes: malY [b1622] or metC [b3008]

4. homocysteine S-methyltransferase (HCYSMT), EC 2.1.1.10
   S-Adenosyl-L-methionine + L-Homocysteine -> L-Methionine + H+ + S-Adenosyl-L-homocysteine  (cytoplasm)
   Genes: mmuM [b0261]

5. S-adenosylhomocysteine nucleosidase (AHCYSNS), EC 3.2.2.9
   H2O + S-Adenosyl-L-homocysteine -> Adenine + S-Ribosyl-L-homocysteine  (cytoplasm)
   Genes: mtn [b0159]

6. S-ribosylhomocysteine cleavage enzyme (RHCCE), EC 4.4.1.21
   S-Ribosyl-L-homocysteine -> 4,5-dihydroxy-2,3-pentanedione + L-Homocysteine  (cytoplasm)
   Genes: luxS [b2687]

7. 4,5-dihydroxy-2,3-pentanedione cyclization (spontaneous) (DHPTDCs2)
   4,5-dihydroxy-2,3-pentanedione -> (2R,4S)-2-methyl-2,4-dihydroxydihydrofuran-3-one  (cytoplasm)
   Genes: none (spontaneous)

8. (2R,4S)-2-methyl-2,3,3,4-tetrahydroxytetrahydrofuran synthesis (spontaneous) (MTHTHFSs)
   (2R,4S)-2-methyl-2,4-dihydroxydihydrofuran-3-one + H2O -> (2R,4S)-2-methyl-2,3,3,4-tetrahydroxytetrahydrofuran  (cytoplasm)
   Genes: none (spontaneous)

9. Homocysteine Methyltransferase (HCYSMT2), EC 2.1.1.10
   L-Homocysteine + S-Methyl-L-methionine -> 2 L-Methionine + H+  (cytoplasm)
   Genes: mmuM [b0261]

10. methionine oxidation 2 (spontaneous) (METOX2s)
   L-Methionine + Hydrogen peroxide -> L-methionine-R-sulfoxide + H2O  (cytoplasm)
   Genes: none (spontaneous)

11. L-methionine-R-sulfoxide reductase (METSOXR2), EC 1.8.4.14
   L-methionine-R-sulfoxide + Reduced thioredoxin -> L-Methionine + Oxidized thioredoxin + H2O  (cytoplasm)
   Genes: (msrB [b1778] and trxC [b2582]) or (msrB [b1778] and trxA [b3781])

12. methionine oxidation (spontaneous) (METOX1s)
   L-Methionine + Hydrogen peroxide -> H2O + L-Methionine Sulfoxide  (cytoplasm)
   Genes: none (spontaneous)

13. L-methionine-S-oxide reductase (METSOXR1), EC 1.8.4.5
   Reduced thioredoxin + L-Methionine Sulfoxide -> L-Methionine + Oxidized thioredoxin + H2O  (cytoplasm)
   Genes: (((msrA [b4219] and trxC [b2582]) or (msrA [b4219] and trxA [b3781])) or (bisC [b3551] and trxC [b2582])) or (bisC [b3551] and trxA [b3781])

14. methionine adenosyltransferase (METAT), EC 2.5.1.6
   L-Methionine + ATP + H2O -> S-Adenosyl-L-methionine + Diphosphate + Phosphate  (cytoplasm)
   Genes: metK [b2942]

15. methionine synthase (METS), EC 2.1.1.13
   L-Homocysteine + 5-Methyltetrahydrofolate -> L-Methionine + H+ + 5,6,7,8-Tetrahydrofolate  (cytoplasm)
   Genes: metH [b4019] or metE [b3829]

Genes: mmuM, metB, metH, metE, metK, metA, luxS, malY, metC, msrB, trxC, trxA, msrA, bisC, mtn